One subsystem of iCEL1314 (Mouse-GEM), a genome-scale metabolic model of an organism that the file does not name: 11 reactions and 49 genes.

1. RC01961, EC 2.7.1.1
   ATP + D-Glucosamine → H+ + D-Glucosamine 6-phosphate + ADP  (cytosol)
   Genes: hxk-1 or hxk-2 or hxk-3

2. RC00765, EC 3.5.99.6
   H2O + D-Glucosamine 6-phosphate → Ammonium + D-Fructose 6-phosphate  (cytosol)
   Genes: T03F6.3

3. RC02058, EC 2.3.1.4
   D-Glucosamine 6-phosphate + Acetyl-CoA → H+ + N-Acetyl-D-glucosamine 6-phosphate + Coenzyme A  (cytosol)
   Genes: gna-1 or gna-2

4. RC02059, EC 3.5.1.25
   H2O + N-Acetyl-D-glucosamine 6-phosphate → D-Glucosamine 6-phosphate + Acetate  (cytosol)
   Genes: F59B2.3

5. RC08193, EC 5.4.2.3
   N-Acetyl-D-glucosamine 6-phosphate ⇌ N-Acetyl-D-glucosamine 1-phosphate  (cytosol)
   Genes: F21D5.1

6. RC00416, EC 2.7.7.23
   H+ + N-Acetyl-D-glucosamine 1-phosphate + UTP ⇌ Diphosphate + UDP-N-acetyl-D-glucosamine  (cytosol)
   Genes: C36A4.4

7. RC02335, EC 2.4.1.16
   UDP-N-acetyl-D-glucosamine → H+ + Chitin (monomer) + UDP  (cytosol)
   Genes: chs-1 or chs-2

8. RC01206, EC 3.2.1.14
   H2O + Chitin (monomer) → N-Acetyl-D-glucosamine  (cytosol)
   Genes: C08B6.4 or R09D1.14 or R10D12.15 or T05H4.7 or T19H5.6 or T26F2.1 or chil-1 or chil-11 or chil-12 or chil-13 or chil-15 or chil-16 or chil-17 or chil-18 or chil-19 or chil-2 or chil-20 or chil-21 or chil-22 or chil-23 or chil-24 or chil-25 or chil-27 or chil-3 or chil-4 or chil-5 or chil-6 or chil-7 or chil-8 or chil-9 or cht-1 or cht-2 or cht-4 or lmd-4 or lmd-5

9. RC01201, EC 2.7.1.59
   ATP + N-Acetyl-D-glucosamine → H+ + ADP + N-Acetyl-D-glucosamine 6-phosphate  (cytosol)
   Genes: W06B4.2

10. RC00293, EC 4.2.1.76
   UDPglucose → H2O + UDP-4-keto-6-deoxy-D-glucose  (cytosol)
   Genes: C01F1.3

11. DMN0085
   UDP-4-keto-6-deoxy-D-glucose →  (cytosol)
   Genes: NA

Subsystem: Amino sugar and nucleotide sugar metabolism